Pathway: Alanine, aspartate and glutamate metabolism - Brucella abortus bv. 2 86/8/59
KEGG pathway babo00250
Organism: Brucella abortus bv. 2 86/8/59 (Prokaryotes > Bacteria > Alphaproteobacteria > Brucella)
Genes are placed on KEGG's reference pathway by orthology. The organism may not use every step.
Class: Metabolism > Amino acid metabolism

[GABA (gamma-Aminobutyrate) shunt (module M00027, complete in this genome)]
1. L-Glutamate => 4-Aminobutanoate. L-Glutamate <=> 4-Aminobutanoate + CO2 (R00261, EC 4.1.1.15). Catalysed by glutamate decarboxylase: DK55_2818.
2. 4-Aminobutanoate <=> Succinate semialdehyde. 4-Aminobutanoate + Pyruvate <=> Succinate semialdehyde + L-Alanine (R10178, EC 2.6.1.96). Catalysed by 4-aminobutyrate---pyruvate transaminase: DK55_205.
3. Succinate semialdehyde => Succinate. Succinate semialdehyde + NAD+ + H2O <=> Succinate + NADH + H+ (R00713, EC 1.2.1.16). Catalysed by succinate-semialdehyde dehydrogenase / glutarate-semialdehyde dehydrogenase: DK55_1612, DK55_2779, DK55_2976. Alternatively: Succinate semialdehyde + NADP+ + H2O <=> Succinate + NADPH + H+ (R00714, EC 1.2.1.16, 1.2.1.79). Catalysed by succinate-semialdehyde dehydrogenase / glutarate-semialdehyde dehydrogenase: DK55_1612, DK55_2779, DK55_2976.

[Further reactions]
* L-Glutamate <=> Ammonia + 2-Oxoglutarate. L-Glutamate + NAD+ + H2O <=> 2-Oxoglutarate + Ammonia + NADH + H+ (R00243, EC 1.4.1.2). Catalysed by glutamate dehydrogenase: DK55_1767.
* L-Glutamate <=> Ammonia + 2-Oxoglutarate. L-Glutamate + NADP+ + H2O <=> 2-Oxoglutarate + Ammonia + NADPH + H+ (R00248, EC 1.4.1.13, 1.4.1.4). Catalysed by glutamate dehydrogenase (NADP+): gdhA (DK55_240); glutamate synthase (NADPH) large chain: DK55_3158; glutamate synthase (NADPH) small chain: gltD (DK55_3159).
* L-Glutamine + 2-Oxoglutarate => L-Glutamate. 2 L-Glutamate + NADP+ <=> L-Glutamine + 2-Oxoglutarate + NADPH + H+ (R00114, EC 1.4.1.13). Catalysed by glutamate synthase (NADPH) large chain: DK55_3158; glutamate synthase (NADPH) small chain: gltD.
* L-Glutamate => L-Glutamine. ATP + L-Glutamate + Ammonia <=> ADP + Orthophosphate + L-Glutamine (R00253, EC 6.3.1.2). Catalysed by glutamine synthetase: glnA (DK55_1010), DK55_2457, DK55_2488.
* L-Glutamine => Ammonia + L-Glutamate. L-Glutamine + H2O <=> L-Glutamate + Ammonia (R00256, EC 3.5.1.2, 6.3.5.5). Catalysed by glutaminase: glsA (DK55_2816); carbamoyl-phosphate synthase large subunit: carB (DK55_1469); carbamoyl-phosphate synthase small subunit: carA (DK55_1465); phosphoribosylformylglycinamidine synthase subunit PurQ / glutaminase: purQ (DK55_854).
* L-Glutamine => Carbamoyl phosphate. 2 ATP + L-Glutamine + HCO3- + H2O <=> 2 ADP + Orthophosphate + L-Glutamate + Carbamoyl phosphate (R00575, EC 6.3.5.5). Catalysed by carbamoyl-phosphate synthase large subunit: carB; carbamoyl-phosphate synthase small subunit: carA.
* L-Glutamine => D-Glucosamine 6-phosphate. L-Glutamine + D-Fructose 6-phosphate <=> L-Glutamate + D-Glucosamine 6-phosphate (R00768, EC 2.6.1.16). Catalysed by glutamine---fructose-6-phosphate transaminase (isomerizing): DK55_2314, glmS (DK55_2626).
* L-Glutamine => 5-Phosphoribosylamine. 5-Phosphoribosylamine + Diphosphate + L-Glutamate <=> L-Glutamine + 5-Phospho-alpha-D-ribose 1-diphosphate + H2O (R01072, EC 2.4.2.14). Catalysed by amidophosphoribosyltransferase: purF (DK55_481).
* (S)-1-Pyrroline-5-carboxylate <=> L-Glutamate. (S)-1-Pyrroline-5-carboxylate + NAD+ + 2 H2O <=> L-Glutamate + NADH + H+ (R00707, EC 1.2.1.88). Catalysed by RHH-type transcriptional regulator, proline utilization regulon repressor / proline dehydrogenase / delta 1-pyrroline-5-carboxylate dehydrogenase: DK55_2497.
* (S)-1-Pyrroline-5-carboxylate <=> L-Glutamate. (S)-1-Pyrroline-5-carboxylate + NADP+ + 2 H2O <=> L-Glutamate + NADPH + H+ (R00708, EC 1.2.1.88). Catalysed by RHH-type transcriptional regulator, proline utilization regulon repressor / proline dehydrogenase / delta 1-pyrroline-5-carboxylate dehydrogenase: DK55_2497.
* L-Aspartate <=> Oxaloacetate. L-Aspartate + 2-Oxoglutarate <=> Oxaloacetate + L-Glutamate (R00355, EC 2.6.1.1). Catalysed by aspartate aminotransferase: DK55_1474.
* L-Asparagine => L-Aspartate. L-Asparagine + H2O <=> L-Aspartate + Ammonia (R00485, EC 3.5.1.1). Catalysed by L-asparaginase: DK55_1897, DK55_1899.
* L-Aspartate => Fumarate. L-Aspartate <=> Fumarate + Ammonia (R00490, EC 4.3.1.1). Catalysed by aspartate ammonia-lyase: DK55_1895.
* L-Aspartate => N6-(1,2-Dicarboxyethyl)-AMP. GTP + IMP + L-Aspartate <=> GDP + Orthophosphate + N6-(1,2-Dicarboxyethyl)-AMP (R01135, EC 6.3.4.4). Catalysed by adenylosuccinate synthase: purA (DK55_1650).
* N6-(1,2-Dicarboxyethyl)-AMP => Fumarate. N6-(1,2-Dicarboxyethyl)-AMP <=> Fumarate + AMP (R01083, EC 4.3.2.2). Catalysed by adenylosuccinate lyase: purB (DK55_861).
* L-Aspartate => N-Carbamoyl-L-aspartate. Carbamoyl phosphate + L-Aspartate <=> Orthophosphate + N-Carbamoyl-L-aspartate (R01397, EC 2.1.3.2). Catalysed by aspartate carbamoyltransferase catalytic subunit: pyrB (DK55_2609).
* L-Aspartate => N-(L-Arginino)succinate. ATP + L-Citrulline + L-Aspartate <=> AMP + Diphosphate + N-(L-Arginino)succinate (R01954, EC 6.3.4.5). Catalysed by argininosuccinate synthase: argG (DK55_92).
* N-(L-Arginino)succinate => Fumarate. N-(L-Arginino)succinate <=> Fumarate + L-Arginine (R01086, EC 4.3.2.1). Catalysed by argininosuccinate lyase: argH (DK55_1917).

[Modules complete in this genome]
* GABA (gamma-Aminobutyrate) shunt (M00027)
